Valine Leucine and Isoleucine Metabolism in Escherichia coli str. K-12 substr. MG1655
Subsystem of testModelManipulation (opencobra/cobratoolbox), a genome-scale metabolic model of Escherichia coli str. K-12 substr. MG1655. It holds 19 reactions and 18 genes.

reaction | equation | compartment | EC | gene rule | PMID
Acetolactate synthase | H+ + 2 Pyruvate → (S)-2-Acetolactate + CO2 | cytosol | 2.2.1.6 | (ilvN [b3670] and ilvB [b3671]) or (ilvG [b3767] and ilvG [b3768] and ilvM [b3769]) or (ilvI [b0077] and ilvH [b0078]) | -
KARA1i | (S)-2-Acetolactate + H+ + NADPH → (R)-2,3-Dihydroxy-3-methylbutanoate + NADP+ | cytosol | - | ilvC [b3774] | -
Dihydroxy-acid dehydratase (2,3-dihydroxy-3-methylbutanoate) | (R)-2,3-Dihydroxy-3-methylbutanoate → 3-Methyl-2-oxobutanoate + H2O | cytosol | 4.2.1.9 | ilvD [b3771] | -
2-isopropylmalate synthase | 3-Methyl-2-oxobutanoate + Acetyl-CoA + H2O → 3-Carboxy-3-hydroxy-4-methylpentanoate + CoA + H+ | cytosol | 2.3.3.13 | leuA [b0074] | -
2-isopropylmalate hydratase | 3-Carboxy-3-hydroxy-4-methylpentanoate → 2-Isopropylmaleate + H2O | cytosol | 4.2.1.33 | leuD [b0071] and leuC [b0072] | -
3-isopropylmalate dehydratase | 2-Isopropylmaleate + H2O → 3-Carboxy-2-hydroxy-4-methylpentanoate | cytosol | 4.2.1.33 | leuD [b0071] and leuC [b0072] | -
3-isopropylmalate dehydrogenase | 3-Carboxy-2-hydroxy-4-methylpentanoate + NAD+ → 3-Carboxy-4-methyl-2-oxopentanoate + H+ + NADH | cytosol | 1.1.1.85 | leuB [b0073] | -
2-Oxo-4-methyl-3-carboxypentanoate decarboxylation | 3-Carboxy-4-methyl-2-oxopentanoate + H+ → 4-Methyl-2-oxopentanoate + CO2 | cytosol | 1.1.1.85 | leuB [b0073] | -
Leucine transaminase (irreversible) | 4-Methyl-2-oxopentanoate + glu-L → 2-Oxoglutarate + leu-L | cytosol | 2.6.1.42, 2.6.1.6, 2.6.1.67 | ilvE [b3770] or tyrB [b4054] | -
Isoleucine transaminase | 2-Oxoglutarate + ile-L → (S)-3-Methyl-2-oxopentanoate + glu-L | cytosol | 2.6.1.42 | ilvE [b3770] | -
Isoleucine transaminase | (S)-3-Methyl-2-oxopentanoate + glu-L → 2-Oxoglutarate + ile-L | cytosol | 2.6.1.42 | ilvE [b3770] | -
Valine transaminase | 2-Oxoglutarate + val-L → 3-Methyl-2-oxobutanoate + glu-L | cytosol | 2.6.1.42, 2.6.1.6 | ilvE [b3770] | -
Valine transaminase | 3-Methyl-2-oxobutanoate + glu-L → 2-Oxoglutarate + val-L | cytosol | 2.6.1.42, 2.6.1.6 | ilvE [b3770] | -
3-isopropylmalate dehydratase | 3-Carboxy-2-hydroxy-4-methylpentanoate → 2-Isopropylmaleate + H2O | cytosol | 4.2.1.33 | leuD [b0071] and leuC [b0072] | -
2-isopropylmalate hydratase | 2-Isopropylmaleate + H2O → 3-Carboxy-3-hydroxy-4-methylpentanoate | cytosol | 4.2.1.33 | leuD [b0071] and leuC [b0072] | -
L-threonine deaminase | thr-L → 2-Oxobutanoate + Ammonium | cytosol | 4.3.1.19 | tdcB [b3117] or sdaA [b1814] or sdaB [b2797] or ilvA [b3772] | -
2-aceto-2-hydroxybutanoate synthase | 2-Oxobutanoate + H+ + Pyruvate → (S)-2-Aceto-2-hydroxybutanoate + CO2 | cytosol | 2.2.1.6 | (ilvN [b3670] and ilvB [b3671]) or (ilvG [b3767] and ilvG [b3768] and ilvM [b3769]) or (ilvI [b0077] and ilvH [b0078]) | -
KARA2i | (S)-2-Aceto-2-hydroxybutanoate + H+ + NADPH → (R)-2,3-Dihydroxy-3-methylpentanoate + NADP+ | cytosol | - | ilvC [b3774] | -
Dihydroxy-acid dehydratase (2,3-dihydroxy-3-methylpentanoate) | (R)-2,3-Dihydroxy-3-methylpentanoate → (S)-3-Methyl-2-oxopentanoate + H2O | cytosol | 4.2.1.9 | ilvD [b3771] | -